Organism: Homo sapiens
Category: Metabolic

Summary
A triglyceride (TG, triacylglycerol, TAG, or triacylglyceride) is an ester derived from glycerol and three fatty acids. Triglycerides are the main constituents of body fat in humans and other animals, as well as vegetable fat. They are also present in the blood to enable the bidirectional transference of adipose fat and blood glucose from the liver, and are a major component of human skin oils. (Wikipedia) De novo biosynthesis of triglycerides is also known as the phosphatidic acid pathway, and it is mainly associated with the liver and adipose tissue. All membrane-localized enzymes are coloured dark green in the image. First, dihydroxyacetone phosphate (or glycerone phosphate) from glycolysis is used by the cytosolic enzyme glycerol-3-phosphate dehydrogenase [NAD(+)] to synthesize sn-glycerol 3-phosphate. Second, the mitochondrial outer membrane enzyme glycerol-3-phosphate acyltransferase esterifies an acyl-group to the sn-1 position of sn-glycerol 3-phosphate to form 1-acyl-sn-glycerol 3-phosphate (lysophosphatidic acid or LPA). The next three steps are localized to the endoplasmic reticulum membrane. The enzyme 1-acyl-sn-glycerol-3-phosphate acyltransferase converts LPA into phosphatidic acid (1,2-diacyl-sn-glycerol 3-phosphate) by esterifying an acyl-group to the sn-2 position of the glycerol backbone. Next, magnesium-dependent phosphatidate phosphatase catalyzes the conversion of phosphatidic acid into diacylglycerol. Last, the enzyme diacylglycerol O-acyltransferase synthesizes triacylglycerol from diacylglycerol and a fatty acyl-CoA.

Reactions and transport
1. NADH + Dihydroxyacetone phosphate + Hydrogen Ion => NAD + Glycerol 3-phosphate; enzyme: Glycerol-3-phosphate dehydrogenase [NAD(+)], cytoplasmic (GPD1)
2. Isoeicosanoyl-CoA + Glycerol 3-phosphate => Coenzyme A + LPA(i-20:0/0:0); enzyme: Glycerol-3-phosphate acyltransferase 1, mitochondrial (GPAM)
3. LPA(i-20:0/0:0) + Isododecanoyl-CoA => Coenzyme A + PA(i-20:0/i-12:0); enzyme: 1-acyl-sn-glycerol-3-phosphate acyltransferase alpha (AGPAT1)
4. PA(i-20:0/i-12:0) + Water => DG(i-20:0/i-12:0/0:0) + Phosphate; enzyme: Phosphatidate phosphatase LPIN1 (LPIN1)
5. Isoheptadecanoyl-CoA + DG(i-20:0/i-12:0/0:0) => Coenzyme A + TG(i-20:0/i-12:0/i-17:0); enzyme: Diacylglycerol O-acyltransferase 1 (DGAT1)

Linked pathways
Glycolysis via Dihydroxyacetone phosphate

Proteins
Glycerol-3-phosphate acyltransferase 1, mitochondrial (GPAM, Q9HCL2); Glycerol-3-phosphate dehydrogenase [NAD(+)], cytoplasmic (GPD1, P21695); 1-acyl-sn-glycerol-3-phosphate acyltransferase alpha (AGPAT1, Q99943); Diacylglycerol O-acyltransferase 1 (DGAT1, O75907); Phosphatidate phosphatase LPIN1 (LPIN1, Q14693)

Metabolites
Coenzyme A; DG(i-20:0/i-12:0/0:0); Dihydroxyacetone phosphate; Glycerol 3-phosphate; Hydrogen Ion; Isododecanoyl-CoA; Isoeicosanoyl-CoA; Isoheptadecanoyl-CoA; LPA(i-20:0/0:0); NAD; NADH; PA(i-20:0/i-12:0); Phosphate; TG(i-20:0/i-12:0/i-17:0); Water

References
PMID 18238778, PMID 21873652, PMID 16214399, PMID 8944226, PMID 24549054, PMID 7772607, PMID 14702039, PMID 17974005

Pathway: De Novo Triacylglycerol Biosynthesis TG(i-20:0/i-12:0/i-17:0) (SMP0040382, PW041286)